Cysteine and methionine metabolism in Zea mays
Subsystem of Zea_mays_SEED_model (dengxiao01/model_contorl), a genome-scale metabolic model of Zea mays. It holds 25 reactions.
The model file names no subsystems; reactions are grouped by the subsystem or pathway that their identifiers have in BiGG, VMH, KEGG or MetaCyc, so a group may be only a fragment of its pathway.

1. ATP L methionine S adenosyltransferase n0 (rxn00126_n0), EC 2.5.1.6
   H2O + ATP + L-Methionine => Phosphate + PPi + S-Adenosyl-L-methionine + H+  (nucleus_0)
   Genes: unknown gene

2. acetyl CoA L serine O acetyltransferase (rxn00423_c0), EC 2.3.1.30
   Acetyl-CoA + L-Serine => CoA + O-Acetyl-L-serine  (cytosol_0)
   Genes: unknown gene

3. O3 acetyl L serine hydrogen sulfide 2 amino 2 carboxyethyltransferase (rxn00649_c0), EC 2.5.1.47, 2.5.1.65
   H2S + O-Acetyl-L-serine <=> Acetate + L-Cysteine  (cytosol_0)
   Genes: unknown gene

4. O-Acetyl-L-homoserine succinate-lyase (adding cysteine) (rxn02302_c0), EC 2.5.1.48
   L-Cysteine + O-Acetyl-L-homoserine <=> Acetate + H+ + Cystathionine  (cytosol_0)
   Genes: unknown gene

5. acetyl CoA L serine O acetyltransferase d0 (rxn00423_d0), EC 2.3.1.30
   Acetyl-CoA + L-Serine => CoA + O-Acetyl-L-serine  (stroma_0)
   Genes: unknown gene

6. O3 acetyl L serine hydrogen sulfide 2 amino 2 carboxyethyltransferase d0 (rxn00649_d0), EC 2.5.1.47, 2.5.1.65
   H2S + O-Acetyl-L-serine <=> Acetate + L-Cysteine  (stroma_0)
   Genes: unknown gene

7. acetyl CoA L serine O acetyltransferase m0 (rxn00423_m0), EC 2.3.1.30
   Acetyl-CoA + L-Serine => CoA + O-Acetyl-L-serine  (mitochondria_0)
   Genes: unknown gene

8. O3 acetyl L serine hydrogen sulfide 2 amino 2 carboxyethyltransferase m0 (rxn00649_m0), EC 2.5.1.47, 2.5.1.65
   H2S + O-Acetyl-L-serine <=> Acetate + L-Cysteine  (mitochondria_0)
   Genes: unknown gene

9. 5-Methyltetrahydrofolate:L-homocysteine S-methyltransferase (rxn00693_x0), EC 2.1.1.13
   Homocysteine + 5-Methyltetrahydrofolate <=> L-Methionine + Tetrahydrofolate  (peroxisome_0)
   Genes: unknown gene

10. 1 2 dihydroxy 5 methylthiopent 1 en 3 one oxygen oxidoreductase formate forming (rxn05092_c0), EC 1.13.11.54
   O2 + 1,2-dihydroxy-3-keto-5-methylthiopentene => Formate + 2 H+ + 4-methylthio 2-oxobutyrate  (cytosol_0)
   Genes: unknown gene

11. S-Methyl-5-thio-D-ribulose-1-phosphate hydro-lyase (rxn05104_d0), EC 4.2.1.109
   methylthioribulose-1-phosphate => H2O + 2,3-diketo5-methylthio-1-phosphopentane  (stroma_0)
   Genes: unknown gene

12. 2 3 diketo 5 methylthiopentyl 1 phosphate keto enol isomerase d0 (rxn05105_d0), EC 3.1.3.77, 5.3.2.5
   2-Hydroxy-3-keto-5-methylthiopentenyl-1-phosphate => 2,3-diketo5-methylthio-1-phosphopentane  (stroma_0)
   Genes: unknown gene

13. 2 hydroxy 5 methylthio 3 oxopent 1 enyl phosphate phosphohydrolase d0 (rxn05106_d0), EC 3.1.3.77, 3.1.3.87
   H2O + 2-Hydroxy-3-keto-5-methylthiopentenyl-1-phosphate <=> Phosphate + 1,2-dihydroxy-3-keto-5-methylthiopentene  (stroma_0)
   Genes: unknown gene

14. L cystathionine L homocysteine lyase deaminating pyruvate forming d0 (rxn15166_d0), EC 4.4.1.8
   H2O + (2R)-2-azaniumyl-4-{[(2R)-2-azaniumyl-2-carboxylatoethyl]sulfanyl}butanoate => NH3 + Pyruvate + Homocysteine  (stroma_0)
   Genes: unknown gene

15. 5-Methyltetrahydrofolate:L-homocysteine S-methyltransferase (rxn00693_d0), EC 2.1.1.13
   Homocysteine + 5-Methyltetrahydrofolate <=> L-Methionine + Tetrahydrofolate  (stroma_0)
   Genes: unknown gene

16. ATP L methionine S adenosyltransferase (rxn00126_c0), EC 2.5.1.6
   H2O + ATP + L-Methionine => Phosphate + PPi + S-Adenosyl-L-methionine + H+  (cytosol_0)
   Genes: unknown gene

17. S adenosyl L methionine methylthioadenosine lyase 1 aminocyclopropane 1 carboxylate forming (rxn00128_c0), EC 4.4.1.14
   S-Adenosyl-L-methionine <=> H+ + 5-Methylthioadenosine + 1-Aminocyclopropane-1-carboxylate  (cytosol_0)
   Genes: unknown gene

18. Methylthioadenosine methylthioribohydrolase (rxn01021_c0), EC 3.2.2.16, 3.2.2.9
   H2O + 5-Methylthioadenosine <=> Adenine + 5-Methylthio-D-ribose  (cytosol_0)
   Genes: unknown gene

19. ATP:S5-methyl-5-thio-D-ribose 1-phosphotransferase (rxn02894_c0), EC 2.7.1.100
   ATP + 5-Methylthio-D-ribose => ADP + H+ + methylthioribose-1-phosphate  (cytosol_0)
   Genes: unknown gene

20. 5-Methylthio-5-deoxy-D-ribose-1-phosphate ketol-isomerase (rxn03057_c0), EC 5.3.1.23
   methylthioribose-1-phosphate <=> methylthioribulose-1-phosphate  (cytosol_0)
   Genes: unknown gene

21. S-Methyl-5-thio-D-ribulose-1-phosphate hydro-lyase (rxn05104_c0), EC 4.2.1.109
   methylthioribulose-1-phosphate => H2O + 2,3-diketo5-methylthio-1-phosphopentane  (cytosol_0)
   Genes: unknown gene

22. S-Adenosyl-L-methionine:L-homocysteine S-methyltransferase (rxn00452_c0), EC 2.1.1.10
   S-Adenosyl-L-methionine + Homocysteine => S-Adenosyl-homocysteine + L-Methionine + H+  (cytosol_0)
   Genes: unknown gene

23. S-Adenosyl-L-homocysteine hydrolase (rxn00141_c0), EC 3.3.1.1
   H2O + S-Adenosyl-homocysteine <=> Homocysteine + Adenosine  (cytosol_0)
   Genes: unknown gene

24. 5-Methyltetrahydrofolate:L-homocysteine S-methyltransferase (rxn00693_c0), EC 2.1.1.13
   Homocysteine + 5-Methyltetrahydrofolate <=> L-Methionine + Tetrahydrofolate  (cytosol_0)
   Genes: unknown gene

25. L methionine methanethiol lyase deaminating2 oxobutanoate forming (rxn00456_c0), EC 4.4.1.11
   H2O + L-Methionine => NH3 + 2-Oxobutyrate + MTTL  (cytosol_0)
   Genes: unknown gene